One subsystem of iEcan (maureencarey/paradigm), a genome-scale metabolic model of an organism or community that the file does not name: 7 reactions.
The model file names no subsystems; reactions are grouped by the subsystem or pathway that their identifiers have in BiGG, VMH, KEGG or MetaCyc, so a group may be only a fragment of its pathway.

1. 1 phosphatidylinositol 3 5 bisphosphate 5 phosphatase  yeast specific
   H2O + 0.01 1 Phosphatidyl D myo inositol 3 5 bisphosphate yeast specific => Phosphate + 0.01 Phosphatidyl 1D myo 3 inositol yeast specific  (cytoplasm)
   MetaNetX MNXR143281

2. 1 phosphatidylinositol 4 5 bisphosphate 5 phosphatase  yeast specific
   H2O + 0.01 1 Phosphatidyl D myo inositol 4 5 bisphosphate yeast specific => Phosphate + 0.01 Phosphatidyl 1D myo 4 inositol yeast specific  (cytoplasm)
   MetaNetX MNXR143284

3. CDP Diacylglycerol synthetase  yeast specific
   CTP + H+ + 0.01 Phosphatidate yeast specific => 0.01 CDPdiacylglycerol yeast specific + Diphosphate  (cytoplasm)
   MetaNetX MNXR142725

4. Phosphatidylinositol synthase  yeast specific
   0.01 CDPdiacylglycerol yeast specific + Myo-Inositol => CMP + H+ + 0.01 Phosphatidyl 1D myo inositol yeast specific  (cytoplasm)
   MetaNetX MNXR143289

5. 1 phosphatidylinositol 3 kinase  yeast specific
   ATP + 0.01 Phosphatidyl 1D myo inositol yeast specific => ADP + H+ + 0.01 Phosphatidyl 1D myo 3 inositol yeast specific  (cytoplasm)
   MetaNetX MNXR143287

6. Phosphatidylinositol 4 kinase  yeast specific
   ATP + 0.01 Phosphatidyl 1D myo inositol yeast specific => ADP + H+ + 0.01 Phosphatidyl 1D myo 4 inositol yeast specific  (cytoplasm)
   MetaNetX MNXR143288

7. CDP diacylglycerol  serine O phosphatidyltransferae  yeast specific  mitochondrial
   0.01 CDPdiacylglycerol yeast specific + Glycerol 3-phosphate => CMP + H+ + 0.01 Phosphatidylglycerophosphate yeast specific  (cytoplasm)
   MetaNetX MNXR142708

Subsystem: Phospholipid Biosynthesis